Glycolysis / Gluconeogenesis in Homo sapiens
Subsystem of blankName (bsc-life/mteapy), a genome-scale metabolic model of Homo sapiens. It holds 44 reactions and 73 genes.

1. ethanol:NAD+ oxidoreductase (MAR03905), EC 1.1.1.1, 1.1.1.71
   ethanol + NAD+ => acetaldehyde + H+ + NADH  (cytosol)
   Genes: ADHFE1 or ADH6 or PTGR3 or ADH1A or ADH7 or ADH1B or ADH5 or ADH4 or ADH1C
   Evidence: PMID 10868354, 12491384, 12818203, 14674758, 15289102, 15299346, 15327949, 15682493, 15713978

2. Acetaldehyde:NADP+ oxidoreductase (MAR04283), EC 1.2.1.5
   acetaldehyde + H2O + NADP+ => acetate + 2 H+ + NADPH  (cytosol)
   Genes: ALDH3B1 or ALDH3A1 or ALDH3B2 or ALDH1A3
   Evidence: PMID 16411662, 2060039, 7779080, 8155713, 8605195, 9228057

3. Acetate:CoA ligase (AMP-forming) (MAR04097), EC 6.2.1.1
   acetate + ATP + CoA => acetyl-CoA + AMP + PPi  (cytosol)
   Genes: ACSS2
   Evidence: PMID 10843999, 11150295, 2884217, 4737256, 5995

4. ATP:acetate adenylyltransferase (MAR04133), EC 6.2.1.1
   acetate + ATP + H+ => acetyl adenylate + PPi  (cytosol)
   Genes: ACSS2
   Evidence: PMID 10843999, 14086739, 238571, 2901103

5. acetyl adenylate:CoA acetyltransferase (MAR04108), EC 6.2.1.1
   acetyl adenylate + CoA => acetyl-CoA + AMP + H+  (cytosol)
   Genes: ACSS2
   Evidence: PMID 10843999, 14086739, 238571, 2901103

6. Ethanol:NADP+ oxidoreductase (MAR03907), EC 1.1.1.2
   ethanol + NADP+ => acetaldehyde + H+ + NADPH  (cytosol)
   Genes: AKR1A1

7. (S)-Lactate:NAD+ oxidoreductase (MAR04281), EC 1.1.1.27
   H+ + NADH + pyruvate <=> L-lactate + NAD+  (peroxisome)
   Genes: LDHB or LDHA
   Evidence: PMID 12042361, 17045662, 7449128, 9927705, 25247702

8. Acetaldehyde:NAD+ oxidoreductase (MAR08357), EC 1.2.1.3
   acetaldehyde + H2O + NAD+ => acetate + 2 H+ + NADH  (mitochondria)
   Genes: ALDH3A2 or ALDH2 or ALDH1B1 or ALDH9A1 or ALDH7A1

9. Acetate:CoA ligase (AMP-forming) (MAR04099), EC 6.2.1.1
   acetate + ATP + CoA => acetyl-CoA + AMP + PPi  (mitochondria)
   Genes: ACSS3 or ACSS1
   Evidence: PMID 10843999, 11150295, 2884217, 4737256, 5995

10. 2-Oxopropanal:NADP+ oxidoreductase (MAR04360), EC 1.2.1.49
   H2O + methylglyoxal + NADP+ => 2 H+ + NADPH + pyruvate  (cytosol)
   Genes: PTGR3
   Evidence: PMID 20958, 4383524, 4391087, 6014, 7107625, 7107626, 7144586, 7763257, 7993370

11. (S)-Lactate:NAD+ oxidoreductase (MAR04388), EC 1.1.1.27
   H+ + NADH + pyruvate <=> L-lactate + NAD+  (cytosol)
   Genes: LDHB or LDHA or LDHC or LDHAL6A or LDHAL6B
   Evidence: PMID 12042361, 17045662, 7449128, 9927705

12. 2-phospho-D-glycerate hydro-lyase (phosphoenolpyruvate-forming) (MAR04363), EC 4.2.1.11
   2-phospho-D-glycerate <=> H2O + PEP  (cytosol)
   Genes: ENO1 or ENO3 or ENO2
   Evidence: PMID 3536714, 7357031

13. ATP:pyruvate 2-O-phosphotransferase (MAR04358), EC 2.7.1.40
   ADP + H+ + PEP => ATP + pyruvate  (cytosol)
   Genes: PKM or PKLR
   Evidence: PMID 1009117, 7154942

14. D-phosphoglycerate 2,3-phosphomutase (MAR04365), EC 5.4.2.11
   2-phospho-D-glycerate <=> 3-phospho-D-glycerate  (cytosol)
   Genes: PGAM2 or PGAM1 or BPGM or PGAM4
   Evidence: PMID 2840859, 6322090, 9688259

15. ATP:3-phospho-D-glycerate 1-phosphotransferase (MAR04368), EC 2.7.2.3
   1,3-bisphospho-D-glycerate + ADP <=> 3-phospho-D-glycerate + ATP  (cytosol)
   Genes: CRISP3 or PGK1 or PGK2
   Evidence: PMID 367367, 4203909

16. 3-Phospho-D-glyceroyl phosphate phosphohydrolase (MAR04370), EC 3.6.1.7
   1,3-bisphospho-D-glycerate + H2O => 3-phospho-D-glycerate + H+ + Pi  (cytosol)
   Genes: ACYP1 or ACYP2

17. 3-phospho-D-glycerate 1,2-phosphomutase (MAR04371), EC 5.4.2.1, 5.4.2.4
   1,3-bisphospho-D-glycerate => 2,3-bisphospho-D-glycerate + H+  (cytosol)
   Genes: PGAM2 or PGAM1 or BPGM or PGAM4

18. 2,3-bisphospho-D-glycerate 2-phosphohydrolase (MAR04372), EC 3.1.3.13
   2,3-bisphospho-D-glycerate + H2O => 3-phospho-D-glycerate + Pi  (cytosol)
   Genes: ACYP1 or ACYP2

19. D-glyceraldehyde-3-phosphate:NAD+ oxidoreductase (phosphorylating) (MAR04373), EC 1.2.1.12
   1,3-bisphospho-D-glycerate + H+ + NADH <=> D-glyceraldehyde 3-phosphate + NAD+ + Pi  (cytosol)
   Genes: GAPDHS or GAPDH
   Evidence: PMID 12027953, 14993695, 3370218, 7144574

20. D-fructose-1,6-bisphosphate D-glyceraldehyde-3-phosphate-lyase (glycerone-phosphate-forming) (MAR04375), EC 4.1.2.13
   DHAP + D-glyceraldehyde 3-phosphate <=> fructose-1,6-bisphosphate  (cytosol)
   Genes: ALDOC or ALDOB or ALDOA
   Evidence: PMID 10641038, 10797566, 12417303, 12676688, 1392515, 2752067

21. D-Fructose-1,6-bisphosphate 1-phosphohydrolase (MAR04377), EC 3.1.3.11
   fructose-1,6-bisphosphate + H2O => fructose-6-phosphate + Pi  (cytosol)
   Genes: FBP2 or FBP1
   Evidence: PMID 15295071, 214743, 3032541

22. ATP:D-fructose-6-phosphate 1-phosphotransferase (MAR04379), EC 2.7.1.11
   ATP + fructose-6-phosphate => ADP + fructose-1,6-bisphosphate + H+  (cytosol)
   Genes: PFKP or PFKL or PFKM
   Evidence: PMID 12049998, 5667967

23. UTP:D-fructose-6-phosphate 1-phosphotransferase (MAR04301), EC 2.7.1.11
   fructose-6-phosphate + UTP => fructose-1,6-bisphosphate + H+ + UDP  (cytosol)
   Genes: PFKP or PFKL or PFKM
   Evidence: PMID 11945275, 4276999

24. D-glucose-6-phosphate aldose-ketose-isomerase (MAR04381), EC 5.3.1.9
   fructose-6-phosphate <=> glucose-6-phosphate  (cytosol)
   Genes: GPI
   Evidence: PMID 2272676, 2843500

25. alpha-D-glucose 1,6-phosphomutase (MAR04396), EC 5.4.2.2, 5.4.2.5, 5.4.2.6, 5.2.2.2
   glucose-1-phosphate <=> glucose-6-phosphate  (cytosol)
   Genes: PGM1 or PGM2
   Evidence: PMID 600270

26. D-glyceraldehyde-3-phosphate aldose-ketose-isomerase (MAR04391), EC 5.3.1.1
   DHAP <=> D-glyceraldehyde 3-phosphate  (cytosol)
   Genes: TPI1
   Evidence: PMID 1168838, 15262334, 15522269, 1959537, 2339591

27. MAR08360, EC 1.11.1.6
   ethanol + H2O2 => acetaldehyde + 2 H2O  (peroxisome)
   Genes: CAT

28. MAR08757
   ethanol + H+ + NADPH + O2 => acetaldehyde + 2 H2O + NADP+  (cytosol)
   Genes: CYP2E1

29. Glycerol-3-Phosphate Dehydrogenase (FAD), Mitochondrial (MAR01169), EC 1.1.99.5
   FAD [mitochondria] + sn-glycerol-3-phosphate [cytosol] => DHAP [cytosol] + FADH2 [mitochondria]
   Genes: GPD2
   Evidence: PMID 11385633, 8549872

30. sedoheptulose 1,7-bisphosphate D-glyceraldehyde-3-phosphate-lyase (MAR04355), EC 4.1.2.13
   DHAP + erythrose-4-phosphate => sedoheptulose-1,7-bisphosphate  (cytosol)
   Genes: ALDOC or ALDOB
   Evidence: PMID 10214945, 2198022, 4052378, 4084320, 6952783

31. MAR20035, EC 5.1.3.3
   alpha-D-glucose => beta-D-glucose  (nucleus)
   Genes: GALM

32. MAR20036, EC 5.1.3.3
   alpha-D-glucose => beta-D-glucose  (cytosol)
   Genes: GALM

33. D-glucose 1-epimerase (MAR07745), EC 5.1.3.3
   beta-D-glucose <=> glucose  (cytosol)
   Genes: GALM

34. ATP:D-glucose 6-phosphotransferase (MAR04394), EC 2.7.1.1, 2.7.1.2, 2.7.1.147
   ATP + glucose => ADP + glucose-6-phosphate + H+  (cytosol)
   Genes: GCK or HKDC1 or HK1 or HK2 or HK3
   Evidence: PMID 16906315, 7061426, 7150652, 8717435

35. ADP:D-glucose 6-phosphotransferase (MAR07747), EC 2.7.1.147
   ADP + glucose => AMP + glucose-6-phosphate + H+  (cytosol)
   Genes: ADPGK

36. MAR20037, EC 1.2.1.3, 1.2.1.5
   H2O + NADP+ + octanal => 2 H+ + NADPH + octanoic acid  (cytosol)
   Genes: ALDH3B1

37. MAR20040, EC 1.2.1.3, 1.2.1.5
   H2O + NADP+ + hexanal => 2 H+ + NADPH + Hexanoate (N-C6:0)  (cytosol)
   Genes: ALDH3B1

38. MAR20041
   4-hydroxy-2-nonenal + H2O + NADP+ => 2 H+ + NADPH + (E)-4-hydroxynon-2-enoate  (cytosol)
   Genes: ALDH3B1

39. MAR20042, EC 1.2.1.5
   H2O + NADP+ + (2E)-octenal => 2 H+ + NADPH + (2E)-octenoate  (cytosol)
   Genes: ALDH3B1

40. MAR20043
   H2O + NAD+ + (2E)-octenal => 2 H+ + NADH + (2E)-octenoate  (cytosol)
   Genes: ALDH3B1

41. MAR20069
   2-(alpha-hydroxyethyl)thiamine-diphosphate + lipoamide => S-acetyldihydrolipoamide + thiamin-PP  (mitochondria)
   Genes: (PDHA1 and PDHB and DLAT) or (PDHA2 and PDHB and DLAT)

42. acetyl-CoA:enzyme N6-(dihydrolipoyl)lysine S-acetyltransferase (MAR06412), EC 2.3.1.12
   CoA + S-acetyldihydrolipoamide => acetyl-CoA + dihydrolipoamide  (mitochondria)
   Genes: PDHX and DLAT
   Evidence: PMID 12108679, 14741190

43. D-Glucose-6-phosphate phosphohydrolase (MAR04521), EC 3.1.3.9
   glucose-6-phosphate + H2O => glucose + Pi  (endoplasmic reticulum)
   Genes: G6PC1 or G6PC3 or G6PC2
   Evidence: PMID 12101013, 12485600, 1662952, 6291517, 6321405, 6935637

44. MAR08652, EC 3.1.3.9
   carbamoyl-phosphate + glucose => CO2 + glucose-6-phosphate + NH3  (endoplasmic reticulum)
   Genes: G6PC1 or G6PC3 or G6PC2